Biosynthesis of secondary metabolites - Microvirga lotononidis (part 1 of 3)
KEGG pathway mld01110
Organism: Microvirga lotononidis (Prokaryotes > Bacteria > Alphaproteobacteria > Microvirga)
Derived from the reference map by orthology, which does not show that the pathway is active here.
Class: Pathway map

Valine/isoleucine biosynthesis, pyruvate => valine / 2-oxobutanoate => isoleucine (module M00019, complete in this genome)
(1) Pyruvate <=> (S)-2-Acetolactate. (S)-2-Acetolactate + CO2 <=> 2 Pyruvate (R00226, EC 2.2.1.6). Catalysed by acetolactate synthase I/II/III large subunit: U0023_01655, U0023_06565, U0023_28250; acetolactate synthase I/III small subunit: ilvN (U0023_01645).
(2) (S)-2-Acetolactate <=> 3-Hydroxy-3-methyl-2-oxobutanoic acid (R05071, EC 1.1.1.86). Catalysed by ketol-acid reductoisomerase: ilvC (U0023_01635).
(3) 3-Hydroxy-3-methyl-2-oxobutanoic acid <=> (R)-2,3-Dihydroxy-3-methylbutanoate. (R)-2,3-Dihydroxy-3-methylbutanoate + NADP+ <=> 3-Hydroxy-3-methyl-2-oxobutanoic acid + NADPH + H+ (R04440, EC 1.1.1.86). Catalysed by ketol-acid reductoisomerase: ilvC.
- Alternative to steps 2-3: (S)-2-Acetolactate => (R)-2,3-Dihydroxy-3-methylbutanoate. (R)-2,3-Dihydroxy-3-methylbutanoate + NADP+ <=> (S)-2-Acetolactate + NADPH + H+ (R04439, EC 1.1.1.86). Catalysed by ketol-acid reductoisomerase: ilvC.
(4) (R)-2,3-Dihydroxy-3-methylbutanoate <=> 3-Methyl-2-oxobutanoic acid. (R)-2,3-Dihydroxy-3-methylbutanoate <=> 3-Methyl-2-oxobutanoic acid + H2O (R04441, EC 4.2.1.9). Catalysed by dihydroxy-acid dehydratase: ilvD (U0023_02740), ilvD (U0023_18030).
(5) 3-Methyl-2-oxobutanoic acid <=> L-Valine. L-Valine + 2-Oxoglutarate <=> 3-Methyl-2-oxobutanoic acid + L-Glutamate (R01214, EC 2.6.1.42). Catalysed by branched-chain amino acid aminotransferase: U0023_13685, U0023_15820.
(6) New starting compound: 2-Oxobutanoate <=> (S)-2-Aceto-2-hydroxybutanoate. Pyruvate + 2-Oxobutanoate <=> (S)-2-Aceto-2-hydroxybutanoate + CO2 (R08648, EC 2.2.1.6). Catalysed by acetolactate synthase I/II/III large subunit: U0023_01655, U0023_06565, U0023_28250; acetolactate synthase I/III small subunit: ilvN.
(7) (S)-2-Aceto-2-hydroxybutanoate <=> (R)-3-Hydroxy-3-methyl-2-oxopentanoate (R05069, EC 1.1.1.86). Catalysed by ketol-acid reductoisomerase: ilvC.
(8) (R)-3-Hydroxy-3-methyl-2-oxopentanoate <=> (R)-2,3-Dihydroxy-3-methylpentanoate. (R)-2,3-Dihydroxy-3-methylpentanoate + NADP+ <=> (R)-3-Hydroxy-3-methyl-2-oxopentanoate + NADPH + H+ (R05068, EC 1.1.1.86). Catalysed by ketol-acid reductoisomerase: ilvC.
(9) (R)-2,3-Dihydroxy-3-methylpentanoate <=> (S)-3-Methyl-2-oxopentanoic acid. (R)-2,3-Dihydroxy-3-methylpentanoate <=> (S)-3-Methyl-2-oxopentanoic acid + H2O (R05070, EC 4.2.1.9). Catalysed by dihydroxy-acid dehydratase: ilvD.
(10) (S)-3-Methyl-2-oxopentanoic acid <=> L-Isoleucine. L-Isoleucine + 2-Oxoglutarate <=> (S)-3-Methyl-2-oxopentanoic acid + L-Glutamate (R02199, EC 2.6.1.42). Catalysed by branched-chain amino acid aminotransferase: U0023_13685, U0023_15820.

Histidine biosynthesis, PRPP => histidine (module M00026, complete in this genome)
(1) 5-Phospho-alpha-D-ribose 1-diphosphate <=> 1-(5-Phospho-D-ribosyl)-ATP. 1-(5-Phospho-D-ribosyl)-ATP + Diphosphate <=> ATP + 5-Phospho-alpha-D-ribose 1-diphosphate (R01071, EC 2.4.2.17). Catalysed by ATP phosphoribosyltransferase: hisG (U0023_02860); ATP phosphoribosyltransferase regulatory subunit: U0023_02855.
(2) 1-(5-Phospho-D-ribosyl)-ATP <=> Phosphoribosyl-AMP. 1-(5-Phospho-D-ribosyl)-ATP + H2O <=> Phosphoribosyl-AMP + Diphosphate (R04035, EC 3.6.1.31). Catalysed by phosphoribosyl-ATP pyrophosphohydrolase: U0023_08445.
(3) Phosphoribosyl-AMP <=> 5-(5-Phospho-D-ribosylaminoformimino)-1-(5-phosphoribosyl)-imidazole-4-carboxamide. Phosphoribosyl-AMP + H2O <=> 5-(5-Phospho-D-ribosylaminoformimino)-1-(5-phosphoribosyl)-imidazole-4-carboxamide (R04037, EC 3.5.4.19). Catalysed by phosphoribosyl-AMP cyclohydrolase: hisI (U0023_17120).
(4) 5-(5-Phospho-D-ribosylaminoformimino)-1-(5-phosphoribosyl)-imidazole-4-carboxamide <=> N-(5'-Phospho-D-1'-ribulosylformimino)-5-amino-1-(5''-phospho-D-ribosyl)-4-imidazolecarboxamide (R04640, EC 5.3.1.16). Catalysed by phosphoribosylformimino-5-aminoimidazole carboxamide ribotide isomerase: hisA (U0023_08425).
(5) N-(5'-Phospho-D-1'-ribulosylformimino)-5-amino-1-(5''-phospho-D-ribosyl)-4-imidazolecarboxamide <=> D-erythro-1-(Imidazol-4-yl)glycerol 3-phosphate. N-(5'-Phospho-D-1'-ribulosylformimino)-5-amino-1-(5''-phospho-D-ribosyl)-4-imidazolecarboxamide + L-Glutamine <=> D-erythro-1-(Imidazol-4-yl)glycerol 3-phosphate + 1-(5'-Phosphoribosyl)-5-amino-4-imidazolecarboxamide + L-Glutamate (R04558, EC 4.3.2.10). Catalysed by imidazole glycerol-phosphate synthase subunit HisF: hisF (U0023_08435); imidazole glycerol-phosphate synthase subunit HisH: hisH (U0023_08420).
(6) D-erythro-1-(Imidazol-4-yl)glycerol 3-phosphate <=> 3-(Imidazol-4-yl)-2-oxopropyl phosphate. D-erythro-1-(Imidazol-4-yl)glycerol 3-phosphate <=> 3-(Imidazol-4-yl)-2-oxopropyl phosphate + H2O (R03457, EC 4.2.1.19). Catalysed by imidazoleglycerol-phosphate dehydratase: hisB (U0023_08410).
(7) 3-(Imidazol-4-yl)-2-oxopropyl phosphate <=> L-Histidinol phosphate. L-Histidinol phosphate + 2-Oxoglutarate <=> 3-(Imidazol-4-yl)-2-oxopropyl phosphate + L-Glutamate (R03243, EC 2.6.1.9). Catalysed by histidinol-phosphate aminotransferase: U0023_10195, U0023_28245.
(8) L-Histidinol phosphate <=> L-Histidinol. L-Histidinol phosphate + H2O <=> L-Histidinol + Orthophosphate (R03013, EC 3.1.3.15). Catalysed by histidinol-phosphatase: hisN (U0023_05310).
(9) L-Histidinol <=> L-Histidinal. L-Histidinol + NAD+ <=> L-Histidinal + NADH + H+ (R03012, EC 1.1.1.23). Catalysed by histidinol dehydrogenase: hisD (U0023_13335).
(10) L-Histidinal <=> L-Histidine. L-Histidinal + H2O + NAD+ <=> L-Histidine + NADH + H+ (R01163, EC 1.1.1.23). Catalysed by histidinol dehydrogenase: hisD.

Shikimate pathway, phosphoenolpyruvate + erythrose-4P => chorismate (module M00022, complete in this genome)
(1) Phosphoenolpyruvate + D-Erythrose 4-phosphate <=> 2-Dehydro-3-deoxy-D-arabino-heptonate 7-phosphate. Phosphoenolpyruvate + D-Erythrose 4-phosphate + H2O <=> 2-Dehydro-3-deoxy-D-arabino-heptonate 7-phosphate + Orthophosphate (R01826, EC 2.5.1.54). Catalysed by 3-deoxy-7-phosphoheptulonate synthase: U0023_16370.
(2) 2-Dehydro-3-deoxy-D-arabino-heptonate 7-phosphate <=> 3-Dehydroquinate. 2-Dehydro-3-deoxy-D-arabino-heptonate 7-phosphate <=> 3-Dehydroquinate + Orthophosphate (R03083, EC 4.2.3.4). Catalysed by 3-dehydroquinate synthase: aroB (U0023_10150).
(3) 3-Dehydroquinate <=> 3-Dehydroshikimate. 3-Dehydroquinate <=> 3-Dehydroshikimate + H2O (R03084, EC 4.2.1.10). Catalysed by 3-dehydroquinate dehydratase II: U0023_14240, aroQ (U0023_21625).
(4) 3-Dehydroshikimate <=> Shikimate. Shikimate + NADP+ <=> 3-Dehydroshikimate + NADPH + H+ (R02413, EC 1.1.1.25). Catalysed by shikimate dehydrogenase: U0023_08215.
(5) Shikimate <=> Shikimate 3-phosphate. ATP + Shikimate <=> ADP + Shikimate 3-phosphate (R02412, EC 2.7.1.71). Catalysed by shikimate kinase: U0023_10155.
(6) Shikimate 3-phosphate <=> 5-O-(1-Carboxyvinyl)-3-phosphoshikimate. Phosphoenolpyruvate + Shikimate 3-phosphate <=> Orthophosphate + 5-O-(1-Carboxyvinyl)-3-phosphoshikimate (R03460, EC 2.5.1.19). Catalysed by 3-phosphoshikimate 1-carboxyvinyltransferase: aroA (U0023_04785).
(7) 5-O-(1-Carboxyvinyl)-3-phosphoshikimate <=> Chorismate. 5-O-(1-Carboxyvinyl)-3-phosphoshikimate <=> Chorismate + Orthophosphate (R01714, EC 4.2.3.5). Catalysed by chorismate synthase: aroC (U0023_15110).

Tryptophan biosynthesis, chorismate => tryptophan (module M00023, complete in this genome)
(1) Chorismate <=> Anthranilate. Chorismate + Ammonia <=> Anthranilate + Pyruvate + H2O (R00985, EC 4.1.3.27). Catalysed by anthranilate synthase component I: trpE (U0023_20475); anthranilate synthase component II: U0023_20480. Alternatively: Chorismate + L-Glutamine <=> Anthranilate + Pyruvate + L-Glutamate (R00986, EC 4.1.3.27). Catalysed by anthranilate synthase component I: trpE; anthranilate synthase component II: U0023_20480.
(2) Anthranilate <=> N-(5-Phospho-D-ribosyl)anthranilate. N-(5-Phospho-D-ribosyl)anthranilate + Diphosphate <=> Anthranilate + 5-Phospho-alpha-D-ribose 1-diphosphate (R01073, EC 2.4.2.18). Catalysed by anthranilate phosphoribosyltransferase: trpD (U0023_20485).
(3) N-(5-Phospho-D-ribosyl)anthranilate <=> 1-(2-Carboxyphenylamino)-1-deoxy-D-ribulose 5-phosphate (R03509, EC 5.3.1.24). Catalysed by phosphoribosylanthranilate isomerase: U0023_07495.
(4) 1-(2-Carboxyphenylamino)-1-deoxy-D-ribulose 5-phosphate <=> Indoleglycerol phosphate. 1-(2-Carboxyphenylamino)-1-deoxy-D-ribulose 5-phosphate <=> Indoleglycerol phosphate + CO2 + H2O (R03508, EC 4.1.1.48). Catalysed by indole-3-glycerol phosphate synthase: trpC (U0023_20490).
(5) Indoleglycerol phosphate <=> L-Tryptophan. L-Serine + Indoleglycerol phosphate <=> L-Tryptophan + D-Glyceraldehyde 3-phosphate + H2O (R02722, EC 4.2.1.20). Catalysed by tryptophan synthase alpha chain: trpA (U0023_07485); tryptophan synthase beta chain: trpB (U0023_07490).

Glyoxylate cycle (module M00012, complete in this genome)
(1) Acetyl-CoA + Oxaloacetate <=> Citrate. Citrate + CoA <=> Acetyl-CoA + H2O + Oxaloacetate (R00351, EC 2.3.3.1). Catalysed by citrate synthase: U0023_15055, U0023_15060, gltA (U0023_20520).
(2) Citrate <=> cis-Aconitate. Citrate <=> cis-Aconitate + H2O (R01325, EC 4.2.1.3). Catalysed by aconitate hydratase: acnA (U0023_08020), acnA (U0023_21965).
(3) cis-Aconitate <=> Isocitrate. Isocitrate <=> cis-Aconitate + H2O (R01900, EC 4.2.1.3). Catalysed by aconitate hydratase: acnA.
(4) Isocitrate <=> Glyoxylate. Isocitrate <=> Succinate + Glyoxylate (R00479, EC 4.1.3.1). Catalysed by isocitrate/methylisocitrate lyase: aceA (U0023_09425).
(5) Acetyl-CoA + Glyoxylate <=> (S)-Malate. (S)-Malate + CoA <=> Acetyl-CoA + H2O + Glyoxylate (R00472, EC 2.3.3.9). Catalysed by malate synthase: U0023_04770.
(6) (S)-Malate <=> Oxaloacetate. (S)-Malate + NAD+ <=> Oxaloacetate + NADH + H+ (R00342, EC 1.1.1.37). Catalysed by malate dehydrogenase: mdh (U0023_09705).

Threonine biosynthesis, aspartate => homoserine => threonine (module M00018, complete in this genome)
(1) L-Aspartate <=> 4-Phospho-L-aspartate. ATP + L-Aspartate <=> ADP + 4-Phospho-L-aspartate (R00480, EC 2.7.2.4). Catalysed by aspartate kinase: U0023_10275.
(2) 4-Phospho-L-aspartate <=> L-Aspartate 4-semialdehyde. L-Aspartate 4-semialdehyde + Orthophosphate + NADP+ <=> 4-Phospho-L-aspartate + NADPH + H+ (R02291, EC 1.2.1.11). Catalysed by aspartate-semialdehyde dehydrogenase: U0023_09030.
(3) L-Aspartate 4-semialdehyde <=> L-Homoserine. L-Homoserine + NAD+ <=> L-Aspartate 4-semialdehyde + NADH + H+ (R01773, EC 1.1.1.3). Catalysed by homoserine dehydrogenase: U0023_19250. Alternatively: L-Homoserine + NADP+ <=> L-Aspartate 4-semialdehyde + NADPH + H+ (R01775, EC 1.1.1.3). Catalysed by homoserine dehydrogenase: U0023_19250.
(4) L-Homoserine <=> O-Phospho-L-homoserine. ATP + L-Homoserine <=> ADP + O-Phospho-L-homoserine (R01771, EC 2.7.1.39). Catalysed by homoserine kinase type II: U0023_14580.
(5) O-Phospho-L-homoserine <=> L-Threonine. O-Phospho-L-homoserine + H2O <=> L-Threonine + Orthophosphate (R01466, EC 4.2.3.1). Catalysed by threonine synthase: thrC (U0023_14615).

Lycopene biosynthesis, geranylgeranyl-PP => lycopene (module M00097, complete in this genome)
(1) Geranylgeranyl diphosphate <=> Prephytoene diphosphate. 2 Geranylgeranyl diphosphate <=> Diphosphate + Prephytoene diphosphate (R02065, EC 2.5.1.32). Catalysed by 15-cis-phytoene synthase: U0023_22670.
(2) Prephytoene diphosphate <=> 15-cis-Phytoene. Prephytoene diphosphate <=> Diphosphate + 15-cis-Phytoene (R04218, EC 2.5.1.32). Catalysed by 15-cis-phytoene synthase: U0023_22670.
(3) 15-cis-Phytoene <=> 15,9'-dicis-Phytofluene. Reaction R09653. No gene is listed for this step.
(4) 15,9'-dicis-Phytofluene <=> 9,15,9'-tricis-zeta-Carotene. Reaction R09654. No gene is listed for this step.
(5) 9,15,9'-tricis-zeta-Carotene <=> 9,9'-dicis-zeta-Carotene. Reaction R09655. No gene is listed for this step.
(6) 9,9'-dicis-zeta-Carotene <=> 7,9,9'-tricis-Neurosporene. Reaction R09656. No gene is listed for this step.
(7) 7,9,9'-tricis-Neurosporene <=> 7,9,7',9'-tetracis-Lycopene. Reaction R09658. No gene is listed for this step.
(8) 7,9,7',9'-tetracis-Lycopene <=> Lycopene. Reaction R07512. No gene is listed for this step.
(9) From the product of step 2: 15-cis-Phytoene <=> all-trans-Phytofluene. 15-cis-Phytoene + Acceptor <=> all-trans-Phytofluene + Reduced acceptor (R09692, EC 1.3.99.28, 1.3.99.29, 1.3.99.31). Catalysed by phytoene desaturase: crtI (U0023_10070).
(10) all-trans-Phytofluene <=> all-trans-zeta-Carotene. all-trans-Phytofluene + Acceptor <=> all-trans-zeta-Carotene + Reduced acceptor (R04787, EC 1.3.99.28, 1.3.99.29, 1.3.99.31). Catalysed by phytoene desaturase: crtI.
(11) all-trans-zeta-Carotene <=> all-trans-Neurosporene. all-trans-zeta-Carotene + Reduced acceptor + Oxygen <=> all-trans-Neurosporene + 2 H2O + Acceptor (R04798, EC 1.3.99.26, 1.3.99.28, 1.3.99.31). Catalysed by phytoene desaturase: crtI.
(12) all-trans-Neurosporene <=> Lycopene. all-trans-Neurosporene + Reduced acceptor + Oxygen <=> Lycopene + Acceptor + 2 H2O (R04800, EC 1.3.99.26, 1.3.99.31). Catalysed by phytoene desaturase: crtI.

Trehalose biosynthesis, D-glucose-1P => trehalose (module M00565, complete in this genome)
(1) D-Glucose 1-phosphate <=> ADP-glucose. ATP + D-Glucose 1-phosphate <=> Diphosphate + ADP-glucose (R00948, EC 2.7.7.27). Catalysed by glucose-1-phosphate adenylyltransferase: glgC (U0023_01205).
(2) ADP-glucose <=> Amylose. ADP-glucose + Amylose <=> ADP + Amylose (R02421, EC 2.4.1.21). Catalysed by starch synthase: glgA (U0023_01175), glgA (U0023_01200).
(3) Amylose <=> Starch (R02110, EC 2.4.1.18). Catalysed by 1,4-alpha-glucan branching enzyme: glgB (U0023_01190).
(4) Starch <=> Maltodextrin. Starch + n H2O <=> (n+1) Maltodextrin (R11261, EC 3.2.1.68). Catalysed by isoamylase: glgX (U0023_01195).
(5) Maltodextrin <=> 1-alpha-D-[(1->4)-alpha-D-Glucosyl](n-1)-alpha-D-glucopyranoside. Reaction R01824. No gene is listed for this step.
(6) 1-alpha-D-[(1->4)-alpha-D-Glucosyl](n-1)-alpha-D-glucopyranoside <=> alpha,alpha-Trehalose. 1-alpha-D-[(1->4)-alpha-D-Glucosyl](n-1)-alpha-D-glucopyranoside + H2O <=> alpha,alpha-Trehalose + Maltodextrin (R11256, EC 3.2.1.141). Catalysed by maltooligosyltrehalose trehalohydrolase: treZ (U0023_01180).

Leucine biosynthesis, 2-oxoisovalerate => 2-oxoisocaproate (module M00432, complete in this genome)
(1) 3-Methyl-2-oxobutanoic acid + Acetyl-CoA <=> alpha-Isopropylmalate. alpha-Isopropylmalate + CoA <=> Acetyl-CoA + 3-Methyl-2-oxobutanoic acid + H2O (R01213, EC 2.3.3.13). Catalysed by 2-isopropylmalate synthase: U0023_01580, cimA (U0023_16435).
(2) alpha-Isopropylmalate <=> (2R,3S)-3-Isopropylmalate. alpha-Isopropylmalate <=> 2-Isopropylmaleate + H2O (R03968, EC 4.2.1.33). Catalysed by 3-isopropylmalate/(R)-2-methylmalate dehydratase large subunit: leuC (U0023_08955); 3-isopropylmalate/(R)-2-methylmalate dehydratase small subunit: leuD (U0023_08975). Then: (2R,3S)-3-Isopropylmalate <=> 2-Isopropylmaleate + H2O (R04001, EC 4.2.1.33). Catalysed by 3-isopropylmalate/(R)-2-methylmalate dehydratase large subunit: leuC; 3-isopropylmalate/(R)-2-methylmalate dehydratase small subunit: leuD.
(3) (2R,3S)-3-Isopropylmalate => 4-Methyl-2-oxopentanoate. (2R,3S)-3-Isopropylmalate + NAD+ <=> (2S)-2-Isopropyl-3-oxosuccinate + NADH + H+ (R04426, EC 1.1.1.85). Catalysed by 3-isopropylmalate dehydrogenase: leuB (U0023_09005). Then: 4-Methyl-2-oxopentanoate + CO2 <=> (2S)-2-Isopropyl-3-oxosuccinate (R01652). Non-enzymatic.

dTDP-L-Rha biosynthesis, Glc-1P => dTDP-L-Rha (module M00793, complete in this genome)
(1) D-Glucose 1-phosphate <=> dTDP-glucose. dTTP + D-Glucose 1-phosphate <=> Diphosphate + dTDP-glucose (R02328, EC 2.7.7.24). Catalysed by glucose-1-phosphate thymidylyltransferase: U0023_10885, rfbA (U0023_15315).
(2) dTDP-glucose <=> dTDP-4-oxo-6-deoxy-D-glucose. dTDP-glucose <=> dTDP-4-oxo-6-deoxy-D-glucose + H2O (R06513, EC 4.2.1.46). Catalysed by dTDP-glucose 4,6-dehydratase: rfbB (U0023_15305).
(3) dTDP-4-oxo-6-deoxy-D-glucose <=> dTDP-4-dehydro-beta-L-rhamnose (R06514, EC 5.1.3.13). Catalysed by dTDP-4-dehydrorhamnose 3,5-epimerase: rfbC (U0023_15310).
(4) dTDP-4-dehydro-beta-L-rhamnose <=> dTDP-L-rhamnose. dTDP-L-rhamnose + NADP+ <=> dTDP-4-dehydro-beta-L-rhamnose + NADPH + H+ (R02777, EC 1.1.1.133). Catalysed by dTDP-4-dehydrorhamnose reductase: rfbD (U0023_04635), U0023_10105.

Cysteine biosynthesis, serine => cysteine (module M00021, complete in this genome)
(1) L-Serine <=> O-Acetyl-L-serine. L-Serine + Acetyl-CoA <=> O-Acetyl-L-serine + CoA (R00586, EC 2.3.1.30). Catalysed by serine O-acetyltransferase: cysE (U0023_17080), U0023_27445.
(2) O-Acetyl-L-serine + Hydrogen sulfide <=> L-Cysteine. O-Acetyl-L-serine + Hydrogen sulfide <=> L-Cysteine + Acetate (R00897, EC 2.5.1.47). Catalysed by cysteine synthase: U0023_00435, U0023_07145, cysK (U0023_07570), U0023_08940.

Heme biosynthesis, plants and bacteria, glutamate => heme (module M00121, partly present)
(1) L-Glutamate <=> L-Glutamyl-tRNA(Glu). tRNA(Glu) + L-Glutamate + ATP <=> L-Glutamyl-tRNA(Glu) + Diphosphate + AMP (R05578, EC 6.1.1.17). Catalysed by glutamyl-tRNA synthetase: gltX (U0023_16380), gltX (U0023_20515).
(2) L-Glutamyl-tRNA(Glu) <=> (S)-4-Amino-5-oxopentanoate. Reaction R04109. No gene is listed for this step.
(3) (S)-4-Amino-5-oxopentanoate <=> 5-Aminolevulinate. 5-Aminolevulinate <=> (S)-4-Amino-5-oxopentanoate (R02272, EC 5.4.3.8). Catalysed by glutamate-1-semialdehyde 2,1-aminomutase: U0023_32090.
(4) 5-Aminolevulinate <=> Porphobilinogen. 2 5-Aminolevulinate <=> Porphobilinogen + 2 H2O (R00036, EC 4.2.1.24). Catalysed by porphobilinogen synthase: hemB (U0023_20815).
(5) Porphobilinogen <=> Hydroxymethylbilane. 4 Porphobilinogen + H2O <=> Hydroxymethylbilane + 4 Ammonia (R00084, EC 2.5.1.61). Catalysed by hydroxymethylbilane synthase: hemC (U0023_09345).
(6) Hydroxymethylbilane <=> Uroporphyrinogen III. Hydroxymethylbilane <=> Uroporphyrinogen III + H2O (R03165, EC 4.2.1.75). Catalysed by uroporphyrinogen-III synthase: U0023_09350, U0023_30105, U0023_30470, U0023_32760.
(7) Uroporphyrinogen III <=> Coproporphyrinogen III. Uroporphyrinogen III <=> Coproporphyrinogen III + 4 CO2 (R03197, EC 4.1.1.37). Catalysed by uroporphyrinogen decarboxylase: hemE (U0023_08200).
(8) Coproporphyrinogen III <=> Protoporphyrinogen IX. Coproporphyrinogen III + Oxygen <=> Protoporphyrinogen IX + 2 CO2 + 2 H2O (R03220, EC 1.3.3.3). Catalysed by coproporphyrinogen III oxidase: hemF (U0023_03655). Alternatively: Coproporphyrinogen III + 2 S-Adenosyl-L-methionine <=> Protoporphyrinogen IX + 2 CO2 + 2 L-Methionine + 2 5'-Deoxyadenosine (R06895, EC 1.3.98.3). Catalysed by oxygen-independent coproporphyrinogen III oxidase: hemN (U0023_20045).
(9) Protoporphyrinogen IX => Protoporphyrin. Protoporphyrinogen IX + 3 Acceptor <=> Protoporphyrin + 3 Reduced acceptor (R12605, EC 1.3.99.-). Catalysed by protoporphyrinogen IX oxidase: hemJ (U0023_08195), U0023_30400.
(10) Protoporphyrin <=> Heme. Protoporphyrin + Fe2+ <=> Heme + 2 H+ (R00310, EC 4.98.1.1). Catalysed by protoporphyrin/coproporphyrin ferrochelatase: hemH (U0023_05380).

Riboflavin biosynthesis, plants and bacteria, GTP => riboflavin/FMN/FAD (module M00125, partly present)
(1) GTP <=> 2,5-Diamino-6-(5-phospho-D-ribosylamino)pyrimidin-4(3H)-one. GTP + 4 H2O <=> Formate + 2,5-Diamino-6-(5-phospho-D-ribosylamino)pyrimidin-4(3H)-one + 2 Orthophosphate (R00425, EC 3.5.4.25). Catalysed by GTP cyclohydrolase II: ribA (U0023_06635); 3,4-dihydroxy 2-butanone 4-phosphate synthase / GTP cyclohydrolase II: ribB (U0023_15115).
(2) 2,5-Diamino-6-(5-phospho-D-ribosylamino)pyrimidin-4(3H)-one <=> 5-Amino-6-(5'-phosphoribosylamino)uracil. 2,5-Diamino-6-(5-phospho-D-ribosylamino)pyrimidin-4(3H)-one + H2O <=> 5-Amino-6-(5'-phosphoribosylamino)uracil + Ammonia (R03459, EC 3.5.4.26). Catalysed by diaminohydroxyphosphoribosylaminopyrimidine deaminase / 5-amino-6-(5-phosphoribosylamino)uracil reductase: ribD (U0023_20785).
(3) 5-Amino-6-(5'-phosphoribosylamino)uracil <=> 5-Amino-6-(5'-phospho-D-ribitylamino)uracil. 5-Amino-6-(5'-phospho-D-ribitylamino)uracil + NADP+ <=> 5-Amino-6-(5'-phosphoribosylamino)uracil + NADPH + H+ (R03458, EC 1.1.1.193). Catalysed by diaminohydroxyphosphoribosylaminopyrimidine deaminase / 5-amino-6-(5-phosphoribosylamino)uracil reductase: ribD.
(4) 5-Amino-6-(5'-phospho-D-ribitylamino)uracil <=> 5-Amino-6-(1-D-ribitylamino)uracil. Reaction R07280. No gene is listed for this step.
(5) New starting compound: D-Ribulose 5-phosphate <=> L-3,4-Dihydroxybutan-2-one 4-phosphate. D-Ribulose 5-phosphate <=> L-3,4-Dihydroxybutan-2-one 4-phosphate + Formate (R07281, EC 4.1.99.12). Catalysed by 3,4-dihydroxy 2-butanone 4-phosphate synthase / GTP cyclohydrolase II: ribB.
(6) 5-Amino-6-(1-D-ribitylamino)uracil + L-3,4-Dihydroxybutan-2-one 4-phosphate <=> 6,7-Dimethyl-8-(D-ribityl)lumazine. 5-Amino-6-(1-D-ribitylamino)uracil + L-3,4-Dihydroxybutan-2-one 4-phosphate <=> 6,7-Dimethyl-8-(D-ribityl)lumazine + 2 H2O + Orthophosphate (R04457, EC 2.5.1.78). Catalysed by 6,7-dimethyl-8-ribityllumazine synthase: ribH (U0023_20775).
(7) 6,7-Dimethyl-8-(D-ribityl)lumazine <=> Riboflavin. 2 6,7-Dimethyl-8-(D-ribityl)lumazine <=> Riboflavin + 5-Amino-6-(1-D-ribitylamino)uracil (R00066, EC 2.5.1.9). Catalysed by riboflavin synthase: U0023_20780.
(8) Riboflavin <=> FMN. ATP + Riboflavin <=> ADP + FMN (R00549, EC 2.7.1.26). Catalysed by riboflavin kinase / FMN adenylyltransferase: U0023_13865.
(9) FMN <=> FAD. ATP + FMN <=> Diphosphate + FAD (R00161, EC 2.7.7.2). Catalysed by riboflavin kinase / FMN adenylyltransferase: U0023_13865.

C5 isoprenoid biosynthesis, non-mevalonate pathway (module M00096, partly present)
(1) D-Glyceraldehyde 3-phosphate + Pyruvate <=> 1-Deoxy-D-xylulose 5-phosphate. Pyruvate + D-Glyceraldehyde 3-phosphate <=> 1-Deoxy-D-xylulose 5-phosphate + CO2 (R05636, EC 2.2.1.7). Catalysed by 1-deoxy-D-xylulose-5-phosphate synthase: dxs (U0023_14980).
(2) 1-Deoxy-D-xylulose 5-phosphate <=> 2-C-Methyl-D-erythritol 4-phosphate. 2-C-Methyl-D-erythritol 4-phosphate + NADP+ <=> 1-Deoxy-D-xylulose 5-phosphate + NADPH + H+ (R05688, EC 1.1.1.267). Catalysed by 1-deoxy-D-xylulose-5-phosphate reductoisomerase: dxr (U0023_20565).
(3) 2-C-Methyl-D-erythritol 4-phosphate <=> 4-(Cytidine 5'-diphospho)-2-C-methyl-D-erythritol. 2-C-Methyl-D-erythritol 4-phosphate + CTP <=> 4-(Cytidine 5'-diphospho)-2-C-methyl-D-erythritol + Diphosphate (R05633, EC 2.7.7.60). Catalysed by 2-C-methyl-D-erythritol 4-phosphate cytidylyltransferase / 2-C-methyl-D-erythritol 2,4-cyclodiphosphate synthase: U0023_20140.
(4) 4-(Cytidine 5'-diphospho)-2-C-methyl-D-erythritol <=> 2-Phospho-4-(cytidine 5'-diphospho)-2-C-methyl-D-erythritol. 4-(Cytidine 5'-diphospho)-2-C-methyl-D-erythritol + ATP <=> 2-Phospho-4-(cytidine 5'-diphospho)-2-C-methyl-D-erythritol + ADP (R05634, EC 2.7.1.148). Catalysed by 4-diphosphocytidyl-2-C-methyl-D-erythritol kinase: U0023_14820.
(5) 2-Phospho-4-(cytidine 5'-diphospho)-2-C-methyl-D-erythritol <=> 2-C-Methyl-D-erythritol 2,4-cyclodiphosphate. 2-Phospho-4-(cytidine 5'-diphospho)-2-C-methyl-D-erythritol <=> 2-C-Methyl-D-erythritol 2,4-cyclodiphosphate + CMP (R05637, EC 4.6.1.12). Catalysed by 2-C-methyl-D-erythritol 4-phosphate cytidylyltransferase / 2-C-methyl-D-erythritol 2,4-cyclodiphosphate synthase: U0023_20140.
(6) 2-C-Methyl-D-erythritol 2,4-cyclodiphosphate <=> 1-Hydroxy-2-methyl-2-butenyl 4-diphosphate. 2-C-Methyl-D-erythritol 2,4-cyclodiphosphate + 2 Reduced ferredoxin <=> 1-Hydroxy-2-methyl-2-butenyl 4-diphosphate + H2O + 2 Oxidized ferredoxin (R08689, EC 1.17.7.1). Catalysed by (E)-4-hydroxy-3-methylbut-2-enyl-diphosphate synthase: ispG (U0023_10510). Alternatively: 1-Hydroxy-2-methyl-2-butenyl 4-diphosphate + H2O + Oxidized flavodoxin <=> 2-C-Methyl-D-erythritol 2,4-cyclodiphosphate + Reduced flavodoxin (R10859, EC 1.17.7.3). Catalysed by (E)-4-hydroxy-3-methylbut-2-enyl-diphosphate synthase: ispG.
(7) 1-Hydroxy-2-methyl-2-butenyl 4-diphosphate <=> Isopentenyl diphosphate. 1-Hydroxy-2-methyl-2-butenyl 4-diphosphate + 2 Reduced ferredoxin + 2 H+ <=> Isopentenyl diphosphate + 2 Oxidized ferredoxin + H2O (R05884, EC 1.17.7.4). Catalysed by 4-hydroxy-3-methylbut-2-en-1-yl diphosphate reductase: ispH (U0023_10030), ispH (U0023_14575).
(8) Isopentenyl diphosphate <=> Dimethylallyl diphosphate. Reaction R01123. No gene is listed for this step.

Lysine biosynthesis, DAP aminotransferase pathway, aspartate => lysine (module M00527, partly present)
(1) L-Aspartate <=> 4-Phospho-L-aspartate. Reaction R00480 (U0023_10275), as in step 1 of module M00018.
(2) 4-Phospho-L-aspartate <=> L-Aspartate 4-semialdehyde. Reaction R02291 (U0023_09030), as in step 2 of module M00018.
(3) L-Aspartate 4-semialdehyde <=> (2S,4S)-4-Hydroxy-2,3,4,5-tetrahydrodipicolinate. L-Aspartate 4-semialdehyde + Pyruvate <=> (2S,4S)-4-Hydroxy-2,3,4,5-tetrahydrodipicolinate + H2O (R10147, EC 4.3.3.7). Catalysed by 4-hydroxy-tetrahydrodipicolinate synthase: dapA (U0023_00370), U0023_10760, U0023_19865, U0023_24870, U0023_25020.
(4) (2S,4S)-4-Hydroxy-2,3,4,5-tetrahydrodipicolinate <=> 2,3,4,5-Tetrahydrodipicolinate. 2,3,4,5-Tetrahydrodipicolinate + NAD+ + H2O <=> (2S,4S)-4-Hydroxy-2,3,4,5-tetrahydrodipicolinate + NADH + H+ (R04198, EC 1.17.1.8). Catalysed by 4-hydroxy-tetrahydrodipicolinate reductase: dapB (U0023_04020), dapB (U0023_06320). Alternatively: 2,3,4,5-Tetrahydrodipicolinate + NADP+ + H2O <=> (2S,4S)-4-Hydroxy-2,3,4,5-tetrahydrodipicolinate + NADPH + H+ (R04199, EC 1.17.1.8). Catalysed by 4-hydroxy-tetrahydrodipicolinate reductase: dapB.
(5) 2,3,4,5-Tetrahydrodipicolinate <=> LL-2,6-Diaminoheptanedioate. Reaction R07613. No gene is listed for this step.
(6) LL-2,6-Diaminoheptanedioate <=> meso-2,6-Diaminoheptanedioate (R02735, EC 5.1.1.7). Catalysed by diaminopimelate epimerase: dapF (U0023_08550).
(7) meso-2,6-Diaminoheptanedioate <=> L-Lysine. meso-2,6-Diaminoheptanedioate <=> L-Lysine + CO2 (R00451, EC 4.1.1.20). Catalysed by diaminopimelate decarboxylase: lysA (U0023_05705).

Siroheme biosynthesis, glutamyl-tRNA => siroheme (module M00846, partly present)
(1) L-Glutamyl-tRNA(Glu) <=> (S)-4-Amino-5-oxopentanoate. Reaction R04109. No gene is listed for this step.
(2) (S)-4-Amino-5-oxopentanoate <=> 5-Aminolevulinate. Reaction R02272 (U0023_32090), as in step 3 of module M00121.
(3) 5-Aminolevulinate <=> Porphobilinogen. Reaction R00036 (hemB), as in step 4 of module M00121.
(4) Porphobilinogen <=> Hydroxymethylbilane. Reaction R00084 (hemC), as in step 5 of module M00121.
(5) Hydroxymethylbilane <=> Uroporphyrinogen III. Reaction R03165 (U0023_09350, U0023_30105, U0023_30470, U0023_32760), as in step 6 of module M00121.
